One subsystem of GCA_009680455.1 (dienerlab/2026_strain_course), a genome-scale metabolic model of an organism or community that the file does not name: 41 reactions and 3 genes.

1. ATP:D-glucose 6-phosphotransferase, EC 2.7.1.1, 2.7.1.2
   ATP + D-Glucose -> H+ + ADP + D-glucose-6-phosphate  (cytosol)
   Genes: WKRD01000015_1_10

2. D-glucose-6-phosphate aldose-ketose-isomerase, EC 5.3.1.9
   D-glucose-6-phosphate <-> D-fructose-6-phosphate  (cytosol)
   Genes: WKRD01000001_1_353 or WKRD01000005_1_249

3. beta-D-Glucose 6-phosphate ketol-isomerase, EC 5.3.1.9
   beta-D-Glucose 6-phosphate <-> D-fructose-6-phosphate  (cytosol)
   Genes: WKRD01000001_1_353 or WKRD01000005_1_249

4. alpha-D-Glucose 6-phosphate ketol-isomerase, EC 5.3.1.9
   D-glucose-6-phosphate <-> beta-D-Glucose 6-phosphate  (cytosol)
   Genes: WKRD01000001_1_353 or WKRD01000005_1_249

5. ITP:D-glucose 6-phosphotransferase, EC 2.7.1.1, 2.7.1.2
   D-Glucose + ITP -> H+ + D-glucose-6-phosphate + IDP  (cytosol)
   Genes: WKRD01000015_1_10

6. ATP:D-fructose 6-phosphotransferase, EC 2.7.1.1, 2.7.1.2
   ATP + D-Fructose -> H+ + ADP + D-fructose-6-phosphate  (cytosol)
   Genes: WKRD01000015_1_10

7. ITP:D-fructose 6-phosphotransferase, EC 2.7.1.1, 2.7.1.2
   ITP + D-Fructose -> H+ + IDP + D-fructose-6-phosphate  (cytosol)
   Genes: WKRD01000015_1_10

8. dATP:D-glucose 6-phosphotransferase, EC 2.7.1.1, 2.7.1.2
   D-Glucose + dATP -> H+ + D-glucose-6-phosphate + dADP  (cytosol)
   Genes: WKRD01000015_1_10

9. dATP:D-fructose 6-phosphotransferase, EC 2.7.1.1, 2.7.1.2
   D-Fructose + dATP -> H+ + D-fructose-6-phosphate + dADP  (cytosol)
   Genes: WKRD01000015_1_10

10. ATP:D-mannose 6-phosphotransferase, EC 2.7.1.1, 2.7.1.2
   ATP + D-Mannose -> H+ + ADP + D-mannose-6-phosphate  (cytosol)
   Genes: WKRD01000015_1_10

11. ITP:D-mannose 6-phosphotransferase, EC 2.7.1.1, 2.7.1.2
   ITP + D-Mannose -> H+ + IDP + D-mannose-6-phosphate  (cytosol)
   Genes: WKRD01000015_1_10

12. dATP:D-mannose 6-phosphotransferase, EC 2.7.1.1, 2.7.1.2
   dATP + D-Mannose -> H+ + D-mannose-6-phosphate + dADP  (cytosol)
   Genes: WKRD01000015_1_10

13. ATP:beta-D-glucose 6-phosphotransferase, EC 2.7.1.1, 2.7.1.2
   beta-D-Glucose + ATP -> H+ + ADP + beta-D-Glucose 6-phosphate  (cytosol)
   Genes: WKRD01000015_1_10

14. ATP:D-glucosamine 6-phosphotransferase, EC 2.7.1.1, 2.7.1.2
   ATP + GLUM -> H+ + ADP + D-Glucosamine phosphate  (cytosol)
   Genes: WKRD01000015_1_10

15. ITP:D-glucosamine 6-phosphotransferase, EC 2.7.1.1, 2.7.1.2
   ITP + GLUM -> H+ + IDP + D-Glucosamine phosphate  (cytosol)
   Genes: WKRD01000015_1_10

16. dATP:D-glucosamine 6-phosphotransferase, EC 2.7.1.1, 2.7.1.2
   dATP + GLUM -> H+ + D-Glucosamine phosphate + dADP  (cytosol)
   Genes: WKRD01000015_1_10

17. ATP:D-hexose 6-phosphotransferase, EC 2.7.1.1, 2.7.1.2
   ATP + D-Hexose -> ADP + D-Hexose 6-phosphate  (cytosol)
   Genes: WKRD01000015_1_10

18. ITP:D-hexose 6-phosphotransferase, EC 2.7.1.1, 2.7.1.2
   ITP + D-Hexose -> IDP + D-Hexose 6-phosphate  (cytosol)
   Genes: WKRD01000015_1_10

19. dATP:D-hexose 6-phosphotransferase, EC 2.7.1.1, 2.7.1.2
   dATP + D-Hexose -> dADP + D-Hexose 6-phosphate  (cytosol)
   Genes: WKRD01000015_1_10

20. ATP:D-hexose 6-phosphotransferase, EC 2.7.1.1, 2.7.1.2
   ATP + Sorbitol -> H+ + ADP + Sorbitol 6-phosphate  (cytosol)
   Genes: WKRD01000015_1_10

21. ITP:D-hexose 6-phosphotransferase, EC 2.7.1.1, 2.7.1.2
   ITP + Sorbitol -> H+ + IDP + Sorbitol 6-phosphate  (cytosol)
   Genes: WKRD01000015_1_10

22. dATP:D-hexose 6-phosphotransferase, EC 2.7.1.1, 2.7.1.2
   dATP + Sorbitol -> H+ + dADP + Sorbitol 6-phosphate  (cytosol)
   Genes: WKRD01000015_1_10

23. ITP:D-glucose 6-phosphotransferase, EC 2.7.1.1, 2.7.1.2
   ITP + ALPHA-D-GLUCOSE -> H+ + IDP + 6-O-phosphonato-alpha-D-glucopyranose  (cytosol)
   Genes: WKRD01000015_1_10

24. alpha-D-Glucose 6-phosphate ketol-isomerase, EC 5.3.1.9
   6-O-phosphonato-alpha-D-glucopyranose <-> 6-O-phosphonato-beta-D-fructofuranose  (cytosol)
   Genes: WKRD01000001_1_353 or WKRD01000005_1_249

25. ITP:D-glucose 6-phosphotransferase, EC 2.7.1.1, 2.7.1.2
   beta-D-Glucose + ITP -> H+ + IDP + beta-D-Glucose 6-phosphate  (cytosol)
   Genes: WKRD01000015_1_10

26. ATP:D-fructose 6-phosphotransferase, EC 2.7.1.1, 2.7.1.2
   ATP + D-Fructose -> H+ + ADP + 6-O-phosphonato-beta-D-fructofuranose  (cytosol)
   Genes: WKRD01000015_1_10

27. ITP:D-fructose 6-phosphotransferase, EC 2.7.1.1, 2.7.1.2
   ITP + D-Fructose -> H+ + IDP + 6-O-phosphonato-beta-D-fructofuranose  (cytosol)
   Genes: WKRD01000015_1_10

28. dATP:D-glucose 6-phosphotransferase, EC 2.7.1.1, 2.7.1.2
   dATP + ALPHA-D-GLUCOSE -> H+ + dADP + 6-O-phosphonato-alpha-D-glucopyranose  (cytosol)
   Genes: WKRD01000015_1_10

29. dATP:D-glucose 6-phosphotransferase, EC 2.7.1.1, 2.7.1.2
   beta-D-Glucose + dATP -> H+ + dADP + beta-D-Glucose 6-phosphate  (cytosol)
   Genes: WKRD01000015_1_10

30. dATP:D-fructose 6-phosphotransferase, EC 2.7.1.1, 2.7.1.2
   D-Fructose + dATP -> H+ + dADP + 6-O-phosphonato-beta-D-fructofuranose  (cytosol)
   Genes: WKRD01000015_1_10

31. ATP:D-mannose 6-phosphotransferase, EC 2.7.1.1, 2.7.1.2
   ATP + ALPHA-D-MANNOSE -> H+ + ADP + D-mannose-6-phosphate  (cytosol)
   Genes: WKRD01000015_1_10

32. ATP:D-mannose 6-phosphotransferase, EC 2.7.1.1, 2.7.1.2
   ATP + beta-D-Mannose -> H+ + ADP + D-mannose-6-phosphate  (cytosol)
   Genes: WKRD01000015_1_10

33. ITP:D-mannose 6-phosphotransferase, EC 2.7.1.1, 2.7.1.2
   ITP + ALPHA-D-MANNOSE -> H+ + IDP + D-mannose-6-phosphate  (cytosol)
   Genes: WKRD01000015_1_10

34. ITP:D-mannose 6-phosphotransferase, EC 2.7.1.1, 2.7.1.2
   ITP + beta-D-Mannose -> H+ + IDP + D-mannose-6-phosphate  (cytosol)
   Genes: WKRD01000015_1_10

35. dATP:D-mannose 6-phosphotransferase, EC 2.7.1.1, 2.7.1.2
   dATP + ALPHA-D-MANNOSE -> H+ + D-mannose-6-phosphate + dADP  (cytosol)
   Genes: WKRD01000015_1_10

36. dATP:D-mannose 6-phosphotransferase, EC 2.7.1.1, 2.7.1.2
   dATP + beta-D-Mannose -> H+ + D-mannose-6-phosphate + dADP  (cytosol)
   Genes: WKRD01000015_1_10

37. ATP:alpha-D-glucose 6-phosphotransferase, EC 2.7.1.1, 2.7.1.2
   ATP + ALPHA-D-GLUCOSE -> H+ + ADP + 6-O-phosphonato-alpha-D-glucopyranose  (cytosol)
   Genes: WKRD01000015_1_10

38. ATP:D-glucosamine 6-phosphotransferase, EC 2.7.1.1, 2.7.1.2
   ATP + beta-D-Glucosamine -> H+ + ADP + D-Glucosamine phosphate  (cytosol)
   Genes: WKRD01000015_1_10

39. ITP:D-glucosamine 6-phosphotransferase, EC 2.7.1.1, 2.7.1.2
   ITP + beta-D-Glucosamine -> H+ + IDP + D-Glucosamine phosphate  (cytosol)
   Genes: WKRD01000015_1_10

40. dATP:D-glucosamine 6-phosphotransferase, EC 2.7.1.1, 2.7.1.2
   dATP + beta-D-Glucosamine -> H+ + D-Glucosamine phosphate + dADP  (cytosol)
   Genes: WKRD01000015_1_10

41. ATP:D-fructose 6-phosphotransferase, EC 2.7.1.1, 2.7.1.2
   ATP + FRUCTOSE -> H+ + ADP + 6-O-phosphonato-beta-D-fructofuranose  (cytosol)
   Genes: WKRD01000015_1_10

Genes: WKRD01000015_1_10, WKRD01000001_1_353, WKRD01000005_1_249

Subsystem: sucrose degradation III (sucrose invertase)